Path2Models BMID000000140644: Glycolysis / Gluconeogenesis
Organism: Alcanivorax borkumensis (strain SK2 / ATCC 700651 / DSM 11573)
32 reactions and 68 genes.
The model assigns no subsystems; reactions are grouped by the KEGG pathway of their KEGG reaction, so a group may be only a fragment of its pathway. Arrows are two-way because the pipeline did not curate directions.

1. D-fructose-1,6-bisphosphate D-glyceraldehyde-3-phosphate-lyase (glycerone-phosphate-forming) (MNXR2184_i), EC 4.1.2.13
   D-fructofuranose 1,6-bisphosphate(4-) <=> D-glyceraldehyde 3-phosphate + glycerone phosphate  (intracellular)
   Genes: ABO_2612 or MetaCyc_GHRI_1641_MONOMER or MetaCyc_GHRI_2663_MONOMER

2. D-glyceraldehyde-3-phosphate:NAD+ oxidoreductase (phosphorylating) (MNXR2549_i), EC 1.2.1.12, 1.2.1.13, 1.2.1.59
   H(+) + NADH(2-) + 3-phosphonato-D-glyceroyl phosphate(4-) <=> D-glyceraldehyde 3-phosphate + NAD(+) + phosphate  (intracellular)
   Genes: ABO_1031 or ABO_1776 or ABO_2614 or MetaCyc_GHRI_1058_MONOMER or MetaCyc_GHRI_1816_MONOMER or MetaCyc_GHRI_2665_MONOMER

3. D-glyceraldehyde-3-phosphate aldose-ketose-isomerase (MNXR5115_i), EC 5.3.1.1
   glycerone phosphate <=> D-glyceraldehyde 3-phosphate  (intracellular)
   Genes: ABO_0325 or MetaCyc_GHRI_325_MONOMER

4. D-glyceraldehyde-3-phosphate:NADP+ oxidoreductase (phosphorylating) (MNXR2550_i), EC 1.2.1.13, 1.2.1.59
   H(+) + 3-phosphonato-D-glyceroyl phosphate(4-) + NADPH <=> NADP(+) + D-glyceraldehyde 3-phosphate + phosphate  (intracellular)
   Genes: ABO_1031 or ABO_1776 or ABO_2614

5. Ethanol:NADP+ oxidoreductase (MNXR649_i), EC 1.1.1.1, 1.1.1.184, 1.1.1.191, 1.1.1.2, 1.1.1.21, 1.1.1.215, 1.1.1.263, 1.1.1.265, 1.1.1.283, 1.1.1.71, 1.1.1.72, 1.1.1.79, 1.1.1.91
   H(+) + NADPH + acetaldehyde <=> ethanol + NADP(+)  (intracellular)
   Genes: ABO_2414 or ABO_0061 or ABO_0117 or ABO_0817 or ABO_1231 or ABO_1352 or ABO_2483 or MetaCyc_GHRI_2464_MONOMER

6. ethanol:NAD+ oxidoreductase (MNXR648_i), EC 1.1.1.1, 1.1.1.6, 1.1.1.71, 1.1.1.78
   H(+) + NADH(2-) + acetaldehyde <=> ethanol + NAD(+)  (intracellular)
   Genes: ABO_0061 or ABO_0117 or ABO_0817 or ABO_1231 or ABO_1352 or ABO_2483 or ABO_2414 or MetaCyc_GHRI_61_MONOMER or MetaCyc_GHRI_117_MONOMER or MetaCyc_GHRI_837_MONOMER or MetaCyc_GHRI_1262_MONOMER or MetaCyc_GHRI_1387_MONOMER or MetaCyc_GHRI_2469_MONOMER or MetaCyc_GHRI_2533_MONOMER

7. ethanol:cytochrome c oxidoreductase (MNXR59803_i), EC 1.1.2.8
   2 H(+) + 2 ferrocytochrome c + acetaldehyde <=> 2 ferricytochrome c + ethanol  (intracellular)
   Genes: ABO_0061 or ABO_0117 or ABO_0817 or ABO_1231 or ABO_1352 or ABO_2414 or ABO_2483

8. ethanol:cytochrome c oxidoreductase (MNXR61040_i), EC 1.1.2.7
   2 H(+) + 2 a reduced cytochrome cL + acetaldehyde <=> ethanol + 2 Cytochrome cL  (intracellular)
   Genes: ABO_0061 or ABO_0117 or ABO_0817 or ABO_1231 or ABO_1352 or ABO_2414 or ABO_2483

9. Acetaldehyde:NAD+ oxidoreductase (MNXR657_i), EC 1.17.1.4, 1.2.1.18, 1.2.1.19, 1.2.1.21, 1.2.1.22, 1.2.1.24, 1.2.1.28, 1.2.1.3, 1.2.1.31, 1.2.1.32, 1.2.1.36, 1.2.1.39, 1.2.1.41, 1.2.1.46, 1.2.1.47, 1.2.1.48, 1.2.1.5, 1.2.1.69, 1.2.1.8, 1.5.1.12
   H2O + acetaldehyde + NAD(+) <=> 2 H(+) + NADH(2-) + acetate  (intracellular)
   Genes: ABO_0962 or ABO_2709 or MetaCyc_GHRI_527_MONOMER

10. Acetate:CoA ligase (AMP-forming) (MNXR453_i), EC 6.2.1.1
   diphosphate(3-) + AMP + acetyl-CoA(4-) <=> CoA + acetate + ATP  (intracellular)
   Genes: ABO_0334 or MetaCyc_GHRI_336_MONOMER or MetaCyc_GHRI_1267_MONOMER

11. Acetaldehyde:NADP+ oxidoreductase (MNXR658_i), EC 1.2.1.3, 1.2.1.4, 1.2.1.5
   H2O + NADP(+) + acetaldehyde <=> 2 H(+) + acetate + NADPH  (intracellular)
   Genes: ABO_0962 or ABO_2709

12. Acetate:CoA ligase (ADP-forming) (MNXR9724_i), EC 6.2.1.13
   CoA + acetate + ATP <=> acetyl-CoA(4-) + ADP + phosphate  (intracellular)
   Genes: ABO_0334

13. acetyl-CoA:enzyme N6-(dihydrolipoyl)lysine S-acetyltransferase (MNXR15075_i), EC 2.3.1.12
   dihydrolipoylprotein + acetyl-CoA(4-) <=> CoA + [Dihydrolipoyllysine-residue acetyltransferase] S-acetyldihydrolipoyllysine  (intracellular)
   Genes: ABO_0623 or ABO_0622 or ABO_1494

14. R03270 (MNXR59470_i), EC 1.2.4.1
   H(+) + [Dihydrolipoyllysine-residue acetyltransferase] S-acetyldihydrolipoyllysine + Thiamine diphosphate <=> 2-Hydroxyethyl-ThPP + Enzyme N6-(lipoyl)lysine  (intracellular)
   Genes: ABO_0622 or ABO_0623 or ABO_1494

15. pyruvate:thiamin diphosphate acetaldehydetransferase (decarboxylating) (MNXR59103_i), EC 1.2.4.1, 2.2.1.6, 4.1.1.1
   H(+) + H(+) + pyruvate + Thiamine diphosphate <=> CO(2) + 2-Hydroxyethyl-ThPP  (intracellular)
   Genes: ABO_0622 or ABO_0481 or ABO_0482 or ABO_0704 or ABO_0623 or ABO_1494 or MetaCyc_GHRI_639_MONOMER

16. ATP:oxaloacetate carboxy-lyase (transphosphorylating;phosphoenolpyruvate-forming) (MNXR4383_i), EC 4.1.1.49
   CO(2) + ADP + phosphoenolpyruvate <=> ATP + oxaloacetate  (intracellular)
   Genes: ABO_0275 or ABO_0680 or MetaCyc_GHRI_275_MONOMER

17. GTP:oxaloacetate carboxy-lyase (adding GTP;phosphoenolpyruvate-forming) (MNXR55831_i), EC 4.1.1.32
   H(+) + oxaloacetate + GTP <=> CO(2) + GDP(2-) + phosphoenolpyruvate  (intracellular)
   Genes: ABO_0275 or ABO_0680

18. pyruvate:ferredoxin 2-oxidoreductase (CoA-acetylating) (MNXR56605_i), EC 1.2.7.-, 1.2.7.1
   H(+) + CO(2) + reduced ferredoxin + acetyl-CoA(4-) <=> CoA + oxidized ferredoxin + pyruvate  (intracellular)
   Genes: ABO_0622 or ABO_0623 or ABO_1494

19. ATP:pyruvate 2-O-phosphotransferase (MNXR4545_i), EC 2.7.1.40
   pyruvate + ATP <=> H(+) + ADP + phosphoenolpyruvate  (intracellular)
   Genes: ABO_2621 or ABO_1864 or ABO_1427 or MetaCyc_GHRI_2672_MONOMER

20. 2-phospho-D-glycerate hydro-lyase (phosphoenolpyruvate-forming) (MNXR1898_i), EC 4.2.1.11
   H2O + phosphoenolpyruvate <=> 2-phospho-D-glycerate  (intracellular)
   Genes: ABO_1164 or MetaCyc_GHRI_1482_MONOMER or MetaCyc_GHRI_1618_MONOMER or MetaCyc_GHRI_1191_MONOMER

21. 2-Phospho-D-glycerate 2,3-phosphomutase (MNXR4195_i), EC 5.4.2.1, 5.4.2.4
   3-phospho-D-glycerate <=> 2-phospho-D-glycerate  (intracellular)
   Genes: ABO_1769 or MetaCyc_GHRI_900_MONOMER or MetaCyc_GHRI_981_MONOMER or MetaCyc_GHRI_1809_MONOMER or MetaCyc_GHRI_2453_MONOMER

22. ITP:oxaloacetate carboxy-lyase (adding ITP; phosphoenolpyruvate-forming) (MNXR57656_i), EC 4.1.1.32, 4.1.1.49
   H(+) + CO(2) + phosphoenolpyruvate + IDP <=> ITP(3-) + oxaloacetate  (intracellular)
   Genes: ABO_0275 or ABO_0680

23. (S)-Lactate:NAD+ oxidoreductase (MNXR3215_i), EC 1.1.1.27
   H(+) + NADH(2-) + pyruvate <=> (S)-lactate + NAD(+)  (intracellular)

24. enzyme N6-(dihydrolipoyl)lysine:NAD+ oxidoreductase (MNXR60456_i), EC 1.8.1.4
   H(+) + NADH(2-) + Enzyme N6-(lipoyl)lysine <=> dihydrolipoylprotein + NAD(+)  (intracellular)
   Genes: ABO_1494 or ABO_1495 or ABO_1496 or ABO_0622 or ABO_0623

25. ATP:D-fructose-6-phosphate 1-phosphotransferase (MNXR39694_i), EC 2.7.1.11
   H(+) + D-fructofuranose 1,6-bisphosphate(4-) + ADP <=> ATP + beta-D-fructofuranose 6-phosphate(2-)  (intracellular)
   Genes: ABO_1989 or MetaCyc_GHRI_2036_MONOMER

26. alpha-D-Glucose 6-phosphate ketol-isomerase (MNXR35757_i), EC 5.3.1.9
   beta-D-fructofuranose 6-phosphate(2-) <=> alpha-D-glucose 6-phosphate(2-)  (intracellular)
   Genes: ABO_0936 or MetaCyc_GHRI_960_MONOMER

27. alpha-D-Glucose 1-phosphate 1,6-phosphomutase (MNXR34277_i), EC 5.4.2.10, 5.4.2.2, 5.4.2.5, 5.4.2.6, 5.4.2.8
   alpha-D-glucose 6-phosphate(2-) <=> alpha-D-glucose 1-phosphate(2-)  (intracellular)
   Genes: ABO_0211 or ABO_0937 or MetaCyc_GHRI_211_MONOMER

28. alpha-D-Glucose 6-phosphate ketol-isomerase (MNXR6501_i), EC 5.1.3.15, 5.3.1.9
   alpha-D-glucose 6-phosphate(2-) <=> beta-D-glucose 6-phosphate(2-)  (intracellular)
   Genes: ABO_0936 or ABO_2743

29. D-glucose-6-phosphate aldose-ketose-isomerase (MNXR31472_i), EC 5.3.1.9
   beta-D-fructofuranose 6-phosphate(2-) <=> beta-D-glucose 6-phosphate(2-)  (intracellular)
   Genes: ABO_0936 or MetaCyc_GHRI_960_MONOMER

30. D-Fructose-1,6-bisphosphate 1-phosphohydrolase (MNXR39683_i), EC 3.1.3.11
   H2O + D-fructofuranose 1,6-bisphosphate(4-) <=> beta-D-fructofuranose 6-phosphate(2-) + phosphate  (intracellular)
   Genes: ABO_1989

31. ADP:D-fructose-6-phosphate 1-phosphotransferase (MNXR39702_i), EC 2.7.1.146
   H(+) + AMP + D-fructofuranose 1,6-bisphosphate(4-) <=> ADP + beta-D-fructofuranose 6-phosphate(2-)  (intracellular)
   Genes: ABO_1989

32. ATP:3-phospho-D-glycerate 1-phosphotransferase (MNXR4189_i), EC 2.7.2.3
   3-phosphonato-D-glyceroyl phosphate(4-) + ADP <=> 3-phospho-D-glycerate + ATP  (intracellular)
   Genes: ABO_2613 or MetaCyc_GHRI_403_MONOMER or MetaCyc_GHRI_2664_MONOMER

Genes: ABO_2612, MetaCyc_GHRI_1641_MONOMER, MetaCyc_GHRI_2663_MONOMER, ABO_0962, ABO_2709, MetaCyc_GHRI_527_MONOMER, ABO_2414, ABO_0061, ABO_0117, ABO_0817, ABO_1231, ABO_1352, ABO_2483, MetaCyc_GHRI_2464_MONOMER, MetaCyc_GHRI_61_MONOMER, MetaCyc_GHRI_117_MONOMER, MetaCyc_GHRI_837_MONOMER, MetaCyc_GHRI_1262_MONOMER, MetaCyc_GHRI_1387_MONOMER, MetaCyc_GHRI_2469_MONOMER, MetaCyc_GHRI_2533_MONOMER, ABO_0622, ABO_0481, ABO_0482, ABO_0704, ABO_0623, ABO_1494, MetaCyc_GHRI_639_MONOMER, ABO_2621, ABO_1864, ABO_1427, MetaCyc_GHRI_2672_MONOMER, ABO_1164, MetaCyc_GHRI_1482_MONOMER, MetaCyc_GHRI_1618_MONOMER, MetaCyc_GHRI_1191_MONOMER, ABO_1769, MetaCyc_GHRI_900_MONOMER, MetaCyc_GHRI_981_MONOMER, MetaCyc_GHRI_1809_MONOMER, MetaCyc_GHRI_2453_MONOMER, ABO_1031, ABO_1776, ABO_2614, MetaCyc_GHRI_1058_MONOMER, MetaCyc_GHRI_1816_MONOMER, MetaCyc_GHRI_2665_MONOMER, ABO_0325, MetaCyc_GHRI_325_MONOMER, ABO_1989, MetaCyc_GHRI_2036_MONOMER, ABO_0936, MetaCyc_GHRI_960_MONOMER, ABO_0211, ABO_0937, MetaCyc_GHRI_211_MONOMER, ABO_2743, ABO_1495, ABO_1496, ABO_2613, MetaCyc_GHRI_403_MONOMER, MetaCyc_GHRI_2664_MONOMER, ABO_0275, ABO_0680, MetaCyc_GHRI_275_MONOMER, ABO_0334, MetaCyc_GHRI_336_MONOMER, MetaCyc_GHRI_1267_MONOMER